Unassigned in Actinobacillus pleuropneumoniae L20
Subsystem of AGORA 1.03 Actinobacillus pleuropneumoniae L20, a genome-scale metabolic model of Actinobacillus pleuropneumoniae L20. It holds 3 reactions and 6 genes.

reaction | equation | compartment | EC | gene rule | PMID
Oxaloacetate Decarboxylase | H+ + Oxaloacetate → CO2 + pyruvate | cytosol | 1.1.1.38, 1.1.1.40, 4.1.1.3 | ((g.1403.peg.707)) or ((g.1403.peg.936)) or ((g.1403.peg.104)) | -
D-Glyceraldehyde:NAD+ Oxidoreductase Ec:1.2.1.3 | D-Glyceraldehyde + H2O + NAD+ ⇌ D-glycerate + 2 H+ + NADH | cytosol | - | g.1403.peg.1497 | -
ATP:(R)-Glycerate 3-Phosphotransferase Ec:2.7.1.31 | ATP + D-glycerate → 3-Phospho-D-glycerate + ADP + H+ | cytosol | - | ((g.1403.peg.410)) or ((g.1403.peg.65)) | -